One subsystem of Chryseobacterium_0 (cgj-tang/MAMBO_MCMC_run), a genome-scale metabolic model of an organism or community that the file does not name: 11 reactions and 11 genes.
The model file names no subsystems; reactions are grouped by the subsystem or pathway that their identifiers have in BiGG, VMH, KEGG or MetaCyc, so a group may be only a fragment of its pathway.

1. Isocitrate:NADP+ oxidoreductase (decarboxylating), EC 1.1.1.42
   NADP + Isocitrate <-> NADPH + H+ + Oxalosuccinate  (cytosol_0)
   Genes: kb|g.1984.peg.4241

2. Oxalosuccinate:NADP+ oxidoreductase (decarboxylating), EC 1.1.1.42, 4.1.1.-
   H+ + Oxalosuccinate -> CO2 + 2-Oxoglutarate  (cytosol_0)
   Genes: kb|g.1984.peg.4241

3. 2-Oxoglutarate:Thiamin diphosphate 2-oxidoreductase(decarboxylating, EC 1.2.4.2
   2-Oxoglutarate + TPP + H+ -> CO2 + 3-Carboxy-1-hydroxypropyl-ThPP  (cytosol_0)
   Genes: kb|g.1984.peg.781

4. 3-Carboxy-1-hydroxypropyl-ThPP:lipoamde, EC 1.2.4.2
   Lipoamide + 3-Carboxy-1-hydroxypropyl-ThPP <-> TPP + S-Succinyldihydrolipoamide  (cytosol_0)
   Genes: kb|g.1984.peg.781

5. succinyl-CoA:enzyme N6-(dihydrolipoyl)lysine S-succinyltransferase, EC 2.3.1.61
   Succinyl-CoA + Dihydrolipoamide <-> CoA + S-Succinyldihydrolipoamide  (cytosol_0)
   Genes: kb|g.1984.peg.584

6. (S)-malate:NAD+ oxidoreductase, EC 1.1.1.299, 1.1.1.37
   NAD + L-Malate <-> NADH + Oxaloacetate + H+  (cytosol_0)
   Genes: kb|g.1984.peg.859

7. Citrate oxaloacetate-lyase ((pro-3S)-CH2COO- -> acetyl-CoA), EC 2.3.3.1, 2.3.3.16, 2.3.3.3
   H2O + Acetyl-CoA + Oxaloacetate -> CoA + H+ + Citrate  (cytosol_0)
   Genes: kb|g.1984.peg.3794

8. citrate hydro-lyase, EC 4.2.1.3, 4.2.1.4
   Citrate <-> H2O + cis-Aconitate  (cytosol_0)
   Genes: (unknown gene and (kb|g.1984.peg.4605)) or (kb|g.1984.peg.4735)

9. isocitrate hydro-lyase, EC 4.2.1.3
   Isocitrate <-> H2O + cis-Aconitate  (cytosol_0)
   Genes: (unknown gene and (kb|g.1984.peg.4605)) or (kb|g.1984.peg.4735)

10. (S)-Malate hydro-lyase, EC 4.2.1.2
   L-Malate <-> H2O + Fumarate  (cytosol_0)
   Genes: (kb|g.1984.peg.4621) or (kb|g.1984.peg.4649)

11. Succinate:CoA ligase (ADP-forming), EC 6.2.1.5
   ATP + CoA + Succinate <-> ADP + Phosphate + Succinyl-CoA  (cytosol_0)
   Genes: (kb|g.1984.peg.767) and (kb|g.1984.peg.1565)

Genes: kb|g.1984.peg.4241, kb|g.1984.peg.859, kb|g.1984.peg.4605, kb|g.1984.peg.4735, kb|g.1984.peg.781, kb|g.1984.peg.4621, kb|g.1984.peg.4649, kb|g.1984.peg.3794, kb|g.1984.peg.767, kb|g.1984.peg.1565, kb|g.1984.peg.584

Subsystem: Citrate cycle (TCA cycle)